# Pentose and glucuronate interconversions - Mucilaginibacter sp. 21P
KEGG pathway mug00040
Organism: Mucilaginibacter sp. 21P (Prokaryotes > Bacteria > Bacteroidota > Mucilaginibacter)
Derived from the reference map by orthology, which does not show that the pathway is active here.
Only part of this genome's gene assignments is listed here.
Class: Metabolism > Carbohydrate metabolism

Reactions:
- D-Glucuronate <=> D-Fructuronate (R01482, EC 5.3.1.12). Catalysed by glucuronate isomerase: uxaC (INP83_18350).
- D-Galacturonate <=> D-Tagaturonate (R01983, EC 5.3.1.12). Catalysed by glucuronate isomerase: uxaC.
- D-Xylose <=> D-Xylulose (R01432, EC 5.3.1.5). Catalysed by xylose isomerase: xylA (INP83_04215).
- L-Arabinose <=> L-Ribulose (R01761, EC 5.3.1.4). Catalysed by L-arabinose isomerase: araA (INP83_18765).
